refData_noConstraints (opencobra/cobratoolbox): Transport, extracellular (part 9 of 11)
Organism: Homo sapiens
1550 reactions and 255 genes.

- Bicarbonate [cytosol] + leukotriene E4(1-) [extracellular space] + S-glutathionyl-ethacrynic-acid [cytosol] -> Bicarbonate [extracellular space] + leukotriene E4(1-) [cytosol] + S-glutathionyl-ethacrynic-acid [extracellular space]. Resistance-Nodulation-Cell Division (RND) TCDB:2.A.60.1.5, encoded by SLCO1B1. PMID 11076396, 14579113. Closed in the default model.
- Bicarbonate [cytosol] + leukotriene F4 [extracellular space] + S-glutathionyl-ethacrynic-acid [cytosol] -> Bicarbonate [extracellular space] + leukotriene F4 [cytosol] + S-glutathionyl-ethacrynic-acid [extracellular space]. Resistance-Nodulation-Cell Division (RND) TCDB:2.A.60.1.5, encoded by SLCO1B1. PMID 11076396, 14579113. Closed in the default model.
- Bicarbonate [cytosol] + mono(glucosyluronic acid)bilirubin(2-) [extracellular space] + S-glutathionyl-ethacrynic-acid [cytosol] -> Bicarbonate [extracellular space] + mono(glucosyluronic acid)bilirubin(2-) [cytosol] + S-glutathionyl-ethacrynic-acid [extracellular space]. Resistance-Nodulation-Cell Division (RND) TCDB:2.A.60.1.5, encoded by SLCO1B1. PMID 11076396, 14579113. Closed in the default model.
- Bicarbonate [cytosol] + S-glutathionyl-ethacrynic-acid [cytosol] + prostaglandin A1(1-) [extracellular space] -> Bicarbonate [extracellular space] + S-glutathionyl-ethacrynic-acid [extracellular space] + prostaglandin A1(1-) [cytosol]. Resistance-Nodulation-Cell Division (RND) TCDB:2.A.60.1.5, encoded by SLCO1B1. PMID 11076396, 14579113. Closed in the default model.
- Bicarbonate [cytosol] + S-glutathionyl-ethacrynic-acid [cytosol] + prostaglandin-a2 [extracellular space] -> Bicarbonate [extracellular space] + S-glutathionyl-ethacrynic-acid [extracellular space] + prostaglandin-a2 [cytosol]. Resistance-Nodulation-Cell Division (RND) TCDB:2.A.60.1.5, encoded by SLCO1B1. PMID 11076396, 14579113. Closed in the default model.
- Bicarbonate [cytosol] + S-glutathionyl-ethacrynic-acid [cytosol] + prostaglandin-b1 [extracellular space] -> Bicarbonate [extracellular space] + S-glutathionyl-ethacrynic-acid [extracellular space] + prostaglandin-b1 [cytosol]. Resistance-Nodulation-Cell Division (RND) TCDB:2.A.60.1.5, encoded by SLCO1B1. PMID 11076396, 14579113. Closed in the default model.
- Bicarbonate [cytosol] + S-glutathionyl-ethacrynic-acid [cytosol] + prostaglandin-b2 [extracellular space] -> Bicarbonate [extracellular space] + S-glutathionyl-ethacrynic-acid [extracellular space] + prostaglandin-b2 [cytosol]. Resistance-Nodulation-Cell Division (RND) TCDB:2.A.60.1.5, encoded by SLCO1B1. PMID 11076396, 14579113. Closed in the default model.
- Bicarbonate [cytosol] + S-glutathionyl-ethacrynic-acid [cytosol] + prostaglandin C1(1-) [extracellular space] -> Bicarbonate [extracellular space] + S-glutathionyl-ethacrynic-acid [extracellular space] + prostaglandin C1(1-) [cytosol]. Resistance-Nodulation-Cell Division (RND) TCDB:2.A.60.1.5, encoded by SLCO1B1. PMID 11076396, 14579113. Closed in the default model.
- Bicarbonate [cytosol] + S-glutathionyl-ethacrynic-acid [cytosol] + prostaglandin-c2 [extracellular space] -> Bicarbonate [extracellular space] + S-glutathionyl-ethacrynic-acid [extracellular space] + prostaglandin-c2 [cytosol]. Resistance-Nodulation-Cell Division (RND) TCDB:2.A.60.1.5, encoded by SLCO1B1. PMID 11076396, 14579113. Closed in the default model.
- Bicarbonate [cytosol] + S-glutathionyl-ethacrynic-acid [cytosol] + prostaglandin-d1 [extracellular space] -> Bicarbonate [extracellular space] + S-glutathionyl-ethacrynic-acid [extracellular space] + prostaglandin-d1 [cytosol]. Resistance-Nodulation-Cell Division (RND) TCDB:2.A.60.1.5, encoded by SLCO1B1. PMID 11076396, 14579113. Closed in the default model.
- Bicarbonate [cytosol] + prostaglandin D2(1-) [extracellular space] + S-glutathionyl-ethacrynic-acid [cytosol] -> Bicarbonate [extracellular space] + prostaglandin D2(1-) [cytosol] + S-glutathionyl-ethacrynic-acid [extracellular space]. Resistance-Nodulation-Cell Division (RND) TCDB:2.A.60.1.5, encoded by SLCO1B1. PMID 11076396, 14579113. Closed in the default model.
- Bicarbonate [cytosol] + S-glutathionyl-ethacrynic-acid [cytosol] + prostaglandin-d3 [extracellular space] -> Bicarbonate [extracellular space] + S-glutathionyl-ethacrynic-acid [extracellular space] + prostaglandin-d3 [cytosol]. Resistance-Nodulation-Cell Division (RND) TCDB:2.A.60.1.5, encoded by SLCO1B1. PMID 11076396, 14579113. Closed in the default model.
- Bicarbonate [cytosol] + S-glutathionyl-ethacrynic-acid [cytosol] + prostaglandin-e3 [extracellular space] -> Bicarbonate [extracellular space] + S-glutathionyl-ethacrynic-acid [extracellular space] + prostaglandin-e3 [cytosol]. Resistance-Nodulation-Cell Division (RND) TCDB:2.A.60.1.5, encoded by SLCO1B1. PMID 11076396, 14579113. Closed in the default model.
- Bicarbonate [cytosol] + S-glutathionyl-ethacrynic-acid [cytosol] + prostaglandin-f1alpha [extracellular space] -> Bicarbonate [extracellular space] + S-glutathionyl-ethacrynic-acid [extracellular space] + prostaglandin-f1alpha [cytosol]. Resistance-Nodulation-Cell Division (RND) TCDB:2.A.60.1.5, encoded by SLCO1B1. PMID 11076396, 14579113. Closed in the default model.
- Bicarbonate [cytosol] + prostaglandin F2alpha(1-) [extracellular space] + S-glutathionyl-ethacrynic-acid [cytosol] -> Bicarbonate [extracellular space] + prostaglandin F2alpha(1-) [cytosol] + S-glutathionyl-ethacrynic-acid [extracellular space]. Resistance-Nodulation-Cell Division (RND) TCDB:2.A.60.1.5, encoded by SLCO1B1. PMID 11076396, 14579113. Closed in the default model.
- Bicarbonate [cytosol] + S-glutathionyl-ethacrynic-acid [cytosol] + prostaglandin-f2beta [extracellular space] -> Bicarbonate [extracellular space] + S-glutathionyl-ethacrynic-acid [extracellular space] + prostaglandin-f2beta [cytosol]. Resistance-Nodulation-Cell Division (RND) TCDB:2.A.60.1.5, encoded by SLCO1B1. PMID 11076396, 14579113. Closed in the default model.
- Bicarbonate [cytosol] + S-glutathionyl-ethacrynic-acid [cytosol] + prostaglandin-g2 [extracellular space] -> Bicarbonate [extracellular space] + S-glutathionyl-ethacrynic-acid [extracellular space] + prostaglandin-g2 [cytosol]. Resistance-Nodulation-Cell Division (RND) TCDB:2.A.60.1.5, encoded by SLCO1B1. PMID 11076396, 14579113. Closed in the default model.
- Bicarbonate [cytosol] + prostaglandin H2(1-) [extracellular space] + S-glutathionyl-ethacrynic-acid [cytosol] -> Bicarbonate [extracellular space] + prostaglandin H2(1-) [cytosol] + S-glutathionyl-ethacrynic-acid [extracellular space]. Resistance-Nodulation-Cell Division (RND) TCDB:2.A.60.1.5, encoded by SLCO1B1. PMID 11076396, 14579113. Closed in the default model.
- Bicarbonate [cytosol] + prostaglandin I2(1-) [extracellular space] + S-glutathionyl-ethacrynic-acid [cytosol] -> Bicarbonate [extracellular space] + prostaglandin I2(1-) [cytosol] + S-glutathionyl-ethacrynic-acid [extracellular space]. Resistance-Nodulation-Cell Division (RND) TCDB:2.A.60.1.5, encoded by SLCO1B1. PMID 11076396, 14579113. Closed in the default model.
- Bicarbonate [cytosol] + mono(glucosyluronic acid)bilirubin(2-) [extracellular space] + S-glutathionyl-2-4-dinitrobenzene [cytosol] -> Bicarbonate [extracellular space] + mono(glucosyluronic acid)bilirubin(2-) [cytosol] + S-glutathionyl-2-4-dinitrobenzene [extracellular space]. Resistance-Nodulation-Cell Division (RND) TCDB:2.A.60.1.5, encoded by SLCO1B1. PMID 11076396, 14579113. Closed in the default model.
- Bicarbonate [cytosol] + 3beta-hydroxyandrost-5-en-17-one 3-sulfate(1-) [extracellular space] + S-glutathionyl-2-4-dinitrobenzene [cytosol] -> Bicarbonate [extracellular space] + 3beta-hydroxyandrost-5-en-17-one 3-sulfate(1-) [cytosol] + S-glutathionyl-2-4-dinitrobenzene [extracellular space]. Resistance-Nodulation-Cell Division (RND) TCDB:2.A.60.1.5, encoded by SLCO1B1. PMID 11076396, 14579113. Closed in the default model.
- Bicarbonate [cytosol] + bis(beta-glucosyluronate)bilirubin [extracellular space] + S-glutathionyl-2-4-dinitrobenzene [cytosol] -> Bicarbonate [extracellular space] + bis(beta-glucosyluronate)bilirubin [cytosol] + S-glutathionyl-2-4-dinitrobenzene [extracellular space]. Resistance-Nodulation-Cell Division (RND) TCDB:2.A.60.1.5, encoded by SLCO1B1. PMID 11076396, 14579113. Closed in the default model.
- Bicarbonate [cytosol] + Leukotriene D4 [extracellular space] + S-glutathionyl-2-4-dinitrobenzene [cytosol] -> Bicarbonate [extracellular space] + Leukotriene D4 [cytosol] + S-glutathionyl-2-4-dinitrobenzene [extracellular space]. Resistance-Nodulation-Cell Division (RND) TCDB:2.A.60.1.5, encoded by SLCO1B1. PMID 11076396, 14579113. Closed in the default model.
- Bicarbonate [cytosol] + S-glutathionyl-2-4-dinitrobenzene [cytosol] + 20-hydroxy-arachidonate [extracellular space] -> Bicarbonate [extracellular space] + S-glutathionyl-2-4-dinitrobenzene [extracellular space] + 20-hydroxy-arachidonate [cytosol]. Resistance-Nodulation-Cell Division (RND) TCDB:2.A.60.1.5, encoded by SLCO1B1. PMID 11076396, 14579113. Closed in the default model.
- Bicarbonate [cytosol] + S-glutathionyl-2-4-dinitrobenzene [cytosol] + thromboxane-b2 [extracellular space] -> Bicarbonate [extracellular space] + S-glutathionyl-2-4-dinitrobenzene [extracellular space] + thromboxane-b2 [cytosol]. Resistance-Nodulation-Cell Division (RND) TCDB:2.A.60.1.5, encoded by SLCO1B1. PMID 11076396, 14579113. Closed in the default model.
- Bicarbonate [cytosol] + leukotriene A4(1-) [extracellular space] + S-glutathionyl-2-4-dinitrobenzene [cytosol] -> Bicarbonate [extracellular space] + leukotriene A4(1-) [cytosol] + S-glutathionyl-2-4-dinitrobenzene [extracellular space]. Resistance-Nodulation-Cell Division (RND) TCDB:2.A.60.1.5, encoded by SLCO1B1. PMID 11076396, 14579113. Closed in the default model.
- Bicarbonate [cytosol] + leukotriene B4(1-) [extracellular space] + S-glutathionyl-2-4-dinitrobenzene [cytosol] -> Bicarbonate [extracellular space] + leukotriene B4(1-) [cytosol] + S-glutathionyl-2-4-dinitrobenzene [extracellular space]. Resistance-Nodulation-Cell Division (RND) TCDB:2.A.60.1.5, encoded by SLCO1B1. PMID 11076396, 14579113. Closed in the default model.
- Bicarbonate [cytosol] + leukotriene E4(1-) [extracellular space] + S-glutathionyl-2-4-dinitrobenzene [cytosol] -> Bicarbonate [extracellular space] + leukotriene E4(1-) [cytosol] + S-glutathionyl-2-4-dinitrobenzene [extracellular space]. Resistance-Nodulation-Cell Division (RND) TCDB:2.A.60.1.5, encoded by SLCO1B1. PMID 11076396, 14579113. Closed in the default model.
- Bicarbonate [cytosol] + leukotriene F4 [extracellular space] + S-glutathionyl-2-4-dinitrobenzene [cytosol] -> Bicarbonate [extracellular space] + leukotriene F4 [cytosol] + S-glutathionyl-2-4-dinitrobenzene [extracellular space]. Resistance-Nodulation-Cell Division (RND) TCDB:2.A.60.1.5, encoded by SLCO1B1. PMID 11076396, 14579113. Closed in the default model.
- Bicarbonate [cytosol] + S-glutathionyl-2-4-dinitrobenzene [cytosol] + prostaglandin A1(1-) [extracellular space] -> Bicarbonate [extracellular space] + S-glutathionyl-2-4-dinitrobenzene [extracellular space] + prostaglandin A1(1-) [cytosol]. Resistance-Nodulation-Cell Division (RND) TCDB:2.A.60.1.5, encoded by SLCO1B1. PMID 11076396, 14579113. Closed in the default model.
- Bicarbonate [cytosol] + S-glutathionyl-2-4-dinitrobenzene [cytosol] + prostaglandin-a2 [extracellular space] -> Bicarbonate [extracellular space] + S-glutathionyl-2-4-dinitrobenzene [extracellular space] + prostaglandin-a2 [cytosol]. Resistance-Nodulation-Cell Division (RND) TCDB:2.A.60.1.5, encoded by SLCO1B1. PMID 11076396, 14579113. Closed in the default model.
- Bicarbonate [cytosol] + S-glutathionyl-2-4-dinitrobenzene [cytosol] + prostaglandin-b1 [extracellular space] -> Bicarbonate [extracellular space] + S-glutathionyl-2-4-dinitrobenzene [extracellular space] + prostaglandin-b1 [cytosol]. Resistance-Nodulation-Cell Division (RND) TCDB:2.A.60.1.5, encoded by SLCO1B1. PMID 11076396, 14579113. Closed in the default model.
- Bicarbonate [cytosol] + S-glutathionyl-2-4-dinitrobenzene [cytosol] + prostaglandin-b2 [extracellular space] -> Bicarbonate [extracellular space] + S-glutathionyl-2-4-dinitrobenzene [extracellular space] + prostaglandin-b2 [cytosol]. Resistance-Nodulation-Cell Division (RND) TCDB:2.A.60.1.5, encoded by SLCO1B1. PMID 11076396, 14579113. Closed in the default model.
- Bicarbonate [cytosol] + S-glutathionyl-2-4-dinitrobenzene [cytosol] + prostaglandin C1(1-) [extracellular space] -> Bicarbonate [extracellular space] + S-glutathionyl-2-4-dinitrobenzene [extracellular space] + prostaglandin C1(1-) [cytosol]. Resistance-Nodulation-Cell Division (RND) TCDB:2.A.60.1.5, encoded by SLCO1B1. PMID 11076396, 14579113. Closed in the default model.
- Bicarbonate [cytosol] + S-glutathionyl-2-4-dinitrobenzene [cytosol] + prostaglandin-c2 [extracellular space] -> Bicarbonate [extracellular space] + S-glutathionyl-2-4-dinitrobenzene [extracellular space] + prostaglandin-c2 [cytosol]. Resistance-Nodulation-Cell Division (RND) TCDB:2.A.60.1.5, encoded by SLCO1B1. PMID 11076396, 14579113. Closed in the default model.
- Bicarbonate [cytosol] + S-glutathionyl-2-4-dinitrobenzene [cytosol] + prostaglandin-d1 [extracellular space] -> Bicarbonate [extracellular space] + S-glutathionyl-2-4-dinitrobenzene [extracellular space] + prostaglandin-d1 [cytosol]. Resistance-Nodulation-Cell Division (RND) TCDB:2.A.60.1.5, encoded by SLCO1B1. PMID 11076396, 14579113. Closed in the default model.
- Bicarbonate [cytosol] + prostaglandin D2(1-) [extracellular space] + S-glutathionyl-2-4-dinitrobenzene [cytosol] -> Bicarbonate [extracellular space] + prostaglandin D2(1-) [cytosol] + S-glutathionyl-2-4-dinitrobenzene [extracellular space]. Resistance-Nodulation-Cell Division (RND) TCDB:2.A.60.1.5, encoded by SLCO1B1. PMID 11076396, 14579113. Closed in the default model.
- Bicarbonate [cytosol] + S-glutathionyl-2-4-dinitrobenzene [cytosol] + prostaglandin-d3 [extracellular space] -> Bicarbonate [extracellular space] + S-glutathionyl-2-4-dinitrobenzene [extracellular space] + prostaglandin-d3 [cytosol]. Resistance-Nodulation-Cell Division (RND) TCDB:2.A.60.1.5, encoded by SLCO1B1. PMID 11076396, 14579113. Closed in the default model.
- Bicarbonate [cytosol] + S-glutathionyl-2-4-dinitrobenzene [cytosol] + prostaglandin-e3 [extracellular space] -> Bicarbonate [extracellular space] + S-glutathionyl-2-4-dinitrobenzene [extracellular space] + prostaglandin-e3 [cytosol]. Resistance-Nodulation-Cell Division (RND) TCDB:2.A.60.1.5, encoded by SLCO1B1. PMID 11076396, 14579113. Closed in the default model.
- Bicarbonate [cytosol] + S-glutathionyl-2-4-dinitrobenzene [cytosol] + prostaglandin-f1alpha [extracellular space] -> Bicarbonate [extracellular space] + S-glutathionyl-2-4-dinitrobenzene [extracellular space] + prostaglandin-f1alpha [cytosol]. Resistance-Nodulation-Cell Division (RND) TCDB:2.A.60.1.5, encoded by SLCO1B1. PMID 11076396, 14579113. Closed in the default model.
- Bicarbonate [cytosol] + prostaglandin F2alpha(1-) [extracellular space] + S-glutathionyl-2-4-dinitrobenzene [cytosol] -> Bicarbonate [extracellular space] + prostaglandin F2alpha(1-) [cytosol] + S-glutathionyl-2-4-dinitrobenzene [extracellular space]. Resistance-Nodulation-Cell Division (RND) TCDB:2.A.60.1.5, encoded by SLCO1B1. PMID 11076396, 14579113. Closed in the default model.
- Bicarbonate [cytosol] + S-glutathionyl-2-4-dinitrobenzene [cytosol] + prostaglandin-f2beta [extracellular space] -> Bicarbonate [extracellular space] + S-glutathionyl-2-4-dinitrobenzene [extracellular space] + prostaglandin-f2beta [cytosol]. Resistance-Nodulation-Cell Division (RND) TCDB:2.A.60.1.5, encoded by SLCO1B1. PMID 11076396, 14579113. Closed in the default model.
- Bicarbonate [cytosol] + S-glutathionyl-2-4-dinitrobenzene [cytosol] + prostaglandin-g2 [extracellular space] -> Bicarbonate [extracellular space] + S-glutathionyl-2-4-dinitrobenzene [extracellular space] + prostaglandin-g2 [cytosol]. Resistance-Nodulation-Cell Division (RND) TCDB:2.A.60.1.5, encoded by SLCO1B1. PMID 11076396, 14579113. Closed in the default model.
- Bicarbonate [cytosol] + prostaglandin H2(1-) [extracellular space] + S-glutathionyl-2-4-dinitrobenzene [cytosol] -> Bicarbonate [extracellular space] + prostaglandin H2(1-) [cytosol] + S-glutathionyl-2-4-dinitrobenzene [extracellular space]. Resistance-Nodulation-Cell Division (RND) TCDB:2.A.60.1.5, encoded by SLCO1B1. PMID 11076396, 14579113. Closed in the default model.
- Bicarbonate [cytosol] + prostaglandin I2(1-) [extracellular space] + S-glutathionyl-2-4-dinitrobenzene [cytosol] -> Bicarbonate [extracellular space] + prostaglandin I2(1-) [cytosol] + S-glutathionyl-2-4-dinitrobenzene [extracellular space]. Resistance-Nodulation-Cell Division (RND) TCDB:2.A.60.1.5, encoded by SLCO1B1. PMID 11076396, 14579113. Closed in the default model.
- Digalactosylceramidesulfate [cytosol] <-> Digalactosylceramidesulfate [extracellular space]. digalsgalside hs transport, no gene assigned. PMID 8206147. unknown mechanism for transport - intracellular transport occurs, most details are unknown - see for example Varki glycobiology text or numerous reviews (PMID: 8206147) - extracellular transport is also made available since metabolites can get to outer plasma membrane NJ
- Deoxyinosine [extracellular space] <-> Deoxyinosine [cytosol]. deoxyinosine transport via diffusion, encoded by SLC29A2. PMID 10899995.
- H+ [extracellular space] + (R)-lactate [extracellular space] <-> H+ [cytosol] + (R)-lactate [cytosol]. D-lactate transport via proton symport, encoded by (SLC16A7) or (SLC16A8) or (SLC16A1) or (SLC16A3). PMID 10493836, 10510291, 11101640, 12739169, 7835905, 8476015, 9425115, 9508842, 9649795, 9786900, 9824713.
- demethylated antipyrine [extracellular space] <-> demethylated antipyrine [cytosol]. xenobiotic transport, no gene assigned. unknown mechanism, related cyp P450 metabolism reactions NJ
- 2,6 dimethylheptanoyl carnitine [cytosol] <-> 2,6 dimethylheptanoyl carnitine [extracellular space]. 2,6 dimethylheptanoyl carnitine transport, no gene assigned. PMID 9299016, 9819701. unknown mechanism for transport -see PMID 9299016, identifies 2,6-dimethylheptanoyl carnitine in the urine! NJ
- dopamine 3-O-sulfate [cytosol] -> dopamine 3-O-sulfate [extracellular space]. Dopamine 3-0-sulfate transport (diffusion), no gene assigned. SAB excretion of dopamine sulfate
- 2-deoxy-D-ribose [extracellular space] <-> 2-deoxy-D-ribose [cytosol]. deoxyribose transport via diffusion, no gene assigned. PMID 9693094.
- Deoxyuridine [extracellular space] <-> Deoxyuridine [cytosol]. deoxyuridine transport via diffusion, encoded by SLC29A2. PMID 10899995.
- aflatoxin B1 exo-8,9-epoxide [extracellular space] <-> aflatoxin B1 exo-8,9-epoxide [cytosol]. xenobiotic transport, no gene assigned. unknown mechanism, related cyp P450 metabolism reactions NJ
- hydroxylated ebastine [extracellular space] <-> hydroxylated ebastine [cytosol]. xenobiotic transport, no gene assigned. unknown mechanism, related cyp P450 metabolism reactions NJ
- Ebastine c [extracellular space] <-> Ebastine c [cytosol]. xenobiotic transport, no gene assigned. unknown mechanism, related cyp P450 metabolism reactions NJ
- eicosatetranoic acid [extracellular space] <-> eicosatetranoic acid [cytosol]. fatty acid transport via diffusion, no gene assigned. PMID 11788354, 12864740.
- Estradiol c [extracellular space] <-> Estradiol c [cytosol]. estradiol transport, no gene assigned.
- H2O [cytosol] + ATP [cytosol] + 16-Glucuronide-estriol [cytosol] -> ADP [cytosol] + H+ [cytosol] + phosphate [cytosol] + 16-Glucuronide-estriol [extracellular space]. glucuronidated compound transport, encoded by ABCC1. for MDR transport mechanism NJ
- H2O [cytosol] + ATP [cytosol] + estrone 3-glucosiduronic acid [cytosol] -> ADP [cytosol] + H+ [cytosol] + phosphate [cytosol] + estrone 3-glucosiduronic acid [extracellular space]. ABC transporter, encoded by (ABCC3) or (ABCC3) or (ABCC3). PMID 11850532, 9738950, 9813153. for bile acid secretion into bile NJ
- 2 Sodium [extracellular space] + estrone 3-sulfate(1-) [extracellular space] -> 2 Sodium [cytosol] + estrone 3-sulfate(1-) [cytosol]. estrone-3-sulfate transport via sodium cotransport, encoded by SLC10A1. PMID 12851823, 8132774. electrogenic uptake NJ
- ethanol [extracellular space] <-> ethanol [cytosol]. ethanol reversible transport, no gene assigned.
- Fe2+ [extracellular space] -> Fe2+ [cytosol]. iron (II) transport, no gene assigned. PMID 12440707.
- H2O [cytosol] + Folate [extracellular space] <-> H2O [extracellular space] + Folate [cytosol]. folate transport via anion exchange, encoded by (SLC19A1) or (SLC19A1). PMID 11375437, 14770311.
- Folate [extracellular space] + hydroxide ion [cytosol] <-> Folate [cytosol] + hydroxide ion [extracellular space]. folate transport via anion exchange, no gene assigned.
- 5-Methyltetrahydrofolate [extracellular space] + hydroxide ion [cytosol] <-> 5-Methyltetrahydrofolate [cytosol] + hydroxide ion [extracellular space]. 5-methyltetrahydrofolate transport via anion exchange, no gene assigned.
- 5-Methyltetrahydrofolate [extracellular space] <-> 5-Methyltetrahydrofolate [cytosol]. 5-Methyltetrahydrofolate transport via receptor binding and protolysis, encoded by (FOLR1) or (FOLR1) or (FOLR1) or (FOLR1) or (FOLR3) or (FOLR1) or (FOLR1). PMID 15094208.
- H2O [cytosol] + 5-Methyltetrahydrofolate [extracellular space] <-> H2O [extracellular space] + 5-Methyltetrahydrofolate [cytosol]. 5-methyltetrahydrofolate transport via anion exchange, encoded by (SLC19A1) or (SLC19A1). PMID 11375437, 14770311.
- 5-Methyltetrahydrofolate [cytosol] -> 5-Methyltetrahydrofolate [extracellular space]. transport of THF into the protal blood, no gene assigned. 5-methylfolate is found in the portal circulation, so this reaction was added as folate exit from the enterocytes. The transport is carrier proteen mediated, Na+ independant and electro-neutral.
- D-Fructose [extracellular space] <-> D-Fructose [cytosol]. D-fructose transport in via uniport, encoded by (SLC2A8) or (SLC2A2) or (SLC2A7) or (SLC2A5) or (SLC2A11). PMID 10821868, 10860996, 11583593, 11780753, 11882499, 12135767, 12750891, 15033637, 1634504, 1695905, 1701966, 2182619, 3399500, 8419132, 9770484.
- Sodium [extracellular space] + D-Fructose [extracellular space] <-> Sodium [cytosol] + D-Fructose [cytosol]. D-fructose transport  via sodium cotransport, encoded by SLC5A10 or SLC5A9. PMID 12748858, 15607332.
- III3Fuc-nLc6Cer [extracellular space] <-> III3Fuc-nLc6Cer [cytosol]. blood group intracellular transport, no gene assigned. unknown mechanism, however these blood groups need to make it to the extracellular surface of cells NJ
- Lea glycolipid [extracellular space] <-> Lea glycolipid [cytosol]. blood group intracellular transport, no gene assigned. unknown mechanism, however these blood groups need to make it to the extracellular surface of cells NJ
- (Gal)2 (GalNAc)1 (Glc)1 (GlcNAc)1 (LFuc)2 (Cer)1 [extracellular space] <-> (Gal)2 (GalNAc)1 (Glc)1 (GlcNAc)1 (LFuc)2 (Cer)1 [cytosol]. blood group intracellular transport, no gene assigned. unknown mechanism, however these blood groups need to make it to the extracellular surface of cells NJ
- IV3-a-NeuAc,III3-a-Fuc-nLc4Cer [extracellular space] <-> IV3-a-NeuAc,III3-a-Fuc-nLc4Cer [cytosol]. blood group intracellular transport, no gene assigned. unknown mechanism, however these blood groups need to make it to the extracellular surface of cells NJ
- IV3-a-Neu5Ac,III4-a-Fuc-Lc4Cer [extracellular space] <-> IV3-a-Neu5Ac,III4-a-Fuc-Lc4Cer [cytosol]. blood group intracellular transport, no gene assigned. unknown mechanism, however these blood groups need to make it to the extracellular surface of cells NJ
- Ley glycolipid [extracellular space] <-> Ley glycolipid [cytosol]. blood group intracellular transport, no gene assigned. unknown mechanism, however these blood groups need to make it to the extracellular surface of cells NJ
- V3Fuc,III3Fuc-nLc6Cer [extracellular space] <-> V3Fuc,III3Fuc-nLc6Cer [cytosol]. blood group intracellular transport, no gene assigned. unknown mechanism, however these blood groups need to make it to the extracellular surface of cells NJ
- (Gal)4 (Glc)1 (GlcNAc)3 (LFuc)3 (Cer)1 [extracellular space] <-> (Gal)4 (Glc)1 (GlcNAc)3 (LFuc)3 (Cer)1 [cytosol]. blood group intracellular transport, no gene assigned. unknown mechanism, however these blood groups need to make it to the extracellular surface of cells NJ
- (Gal)3 (Glc)1 (GlcNAc)2 (LFuc)3 (Cer)1 [extracellular space] <-> (Gal)3 (Glc)1 (GlcNAc)2 (LFuc)3 (Cer)1 [cytosol]. blood group intracellular transport, no gene assigned. unknown mechanism, however these blood groups need to make it to the extracellular surface of cells NJ
- Leb glycolipid [extracellular space] <-> Leb glycolipid [cytosol]. blood group intracellular transport, no gene assigned. unknown mechanism, however these blood groups need to make it to the extracellular surface of cells NJ
- Lacto-N-fucopentaosyl III ceramide [extracellular space] <-> Lacto-N-fucopentaosyl III ceramide [cytosol]. blood group intracellular transport, no gene assigned. unknown mechanism, however these blood groups need to make it to the extracellular surface of cells NJ
- (Gal)3 (Glc)1 (GlcNAc)1 (LFuc)2 (Cer)1 [extracellular space] <-> (Gal)3 (Glc)1 (GlcNAc)1 (LFuc)2 (Cer)1 [cytosol]. blood group intracellular transport, no gene assigned. unknown mechanism, however these blood groups need to make it to the extracellular surface of cells NJ
- fucosyl galactosylgloboside [cytosol] <-> fucosyl galactosylgloboside [extracellular space]. fucgalgbside hs transport, no gene assigned. PMID 8206147. unknown mechanism for transport - intracellular transport occurs, most details are unknown - see for example Varki glycobiology text or numerous reviews (PMID: 8206147) - extracellular transport is also made available since metabolites can get to outer plasma membrane NJ
- Gal-GlcNAc-Gal globoside [cytosol] <-> Gal-GlcNAc-Gal globoside [extracellular space]. galacglcgalgbside hs transport, no gene assigned. PMID 8206147. unknown mechanism for transport - intracellular transport occurs, most details are unknown - see for example Varki glycobiology text or numerous reviews (PMID: 8206147) - extracellular transport is also made available since metabolites can get to outer plasma membrane NJ
- (Gal)3 (Glc)1 (GlcNAc)1 (LFuc)1 (Cer)1 [extracellular space] <-> (Gal)3 (Glc)1 (GlcNAc)1 (LFuc)1 (Cer)1 [cytosol]. blood group intracellular transport, no gene assigned. unknown mechanism, however these blood groups need to make it to the extracellular surface of cells NJ
- (Gal)4 (Glc)1 (GlcNAc)2 (LFuc)1 (Cer)1 [extracellular space] <-> (Gal)4 (Glc)1 (GlcNAc)2 (LFuc)1 (Cer)1 [cytosol]. blood group intracellular transport, no gene assigned. unknown mechanism, however these blood groups need to make it to the extracellular surface of cells NJ
- (Gal)6 (Glc)1 (GlcNAc)3 (LFuc)2 (Cer)1 [extracellular space] <-> (Gal)6 (Glc)1 (GlcNAc)3 (LFuc)2 (Cer)1 [cytosol]. blood group intracellular transport, no gene assigned. unknown mechanism, however these blood groups need to make it to the extracellular surface of cells NJ
- Gal-Gal-Gal-Gal-Gal-Glc-Cer [cytosol] <-> Gal-Gal-Gal-Gal-Gal-Glc-Cer [extracellular space]. galgalgalthcrm hs transport, no gene assigned. PMID 8206147. unknown mechanism for transport - intracellular transport occurs, most details are unknown - see for example Varki glycobiology text or numerous reviews (PMID: 8206147) - extracellular transport is also made available since metabolites can get to outer plasma membrane NJ
- D-Galactose [extracellular space] <-> D-Galactose [cytosol]. galactose transport (uniport), encoded by (SLC2A8) or (SLC2A1) or (SLC2A3) or (SLC2A2) or (SLC2A10). PMID 10421229, 10821868, 10860996, 11247674, 11592815, 11882499, 12135767, 12750891, 1701966, 2182619, 3103217, 3170580, 3399500, 3839598, 7926364, 8504756, 9230074, 9770484.
- 2 H+ [extracellular space] + D-Galactose [extracellular space] <-> 2 H+ [cytosol] + D-Galactose [cytosol]. D-galactose transport  via proton symport, encoded by SLC5A1. PMID 11024018, 11034615, 12748858, 2490366, 8063771.
- Sodium [extracellular space] + D-Galactose [extracellular space] <-> Sodium [cytosol] + D-Galactose [cytosol]. galactose transport via sodium symport, encoded by SLC5A2 or SLC5A9 or SLC5A10. PMID 12748858, 15607332.
- D-Glucosamine [extracellular space] <-> D-Glucosamine [cytosol]. glucosamine transport (uniport), encoded by (SLC2A1) or (SLC2A4) or (SLC2A2). PMID 11882499, 12135767, 12750891, 1701966, 2182619, 2656669, 3103217, 3399500, 3839598, 7926364, 9770484.
- globoside [cytosol] <-> globoside [extracellular space]. globoside transport, no gene assigned. unknown mechanism for transport - not known if it is energy dependent or not, recycling and IC transport is important to get it to other areas of the cell (e.g. plasma membrane) - The goal of this transporter is to get globoside to the EC plasma membrane NJ
- GD1beta [cytosol] <-> GD1beta [extracellular space]. gd1b2 hs transport, no gene assigned. PMID 8206147. unknown mechanism for transport - intracellular transport occurs, most details are unknown - see for example Varki glycobiology text or numerous reviews (PMID: 8206147) - extracellular transport is also made available since metabolites can get to outer plasma membrane NJ
- GD1c [cytosol] <-> GD1c [extracellular space]. gd1c hs  transport, no gene assigned. PMID 8206147. unknown mechanism for transport - intracellular transport occurs, most details are unknown - see for example Varki glycobiology text or numerous reviews (PMID: 8206147) - extracellular transport is also made available since metabolites can get to outer plasma membrane NJ
- D-glucose [endoplasmic reticulum] -> D-glucose [extracellular space]. glucose transport via membrane vesicle, no gene assigned. PMID 11882499.
- D-glucose [extracellular space] <-> D-glucose [cytosol]. glucose transport (uniport), encoded by (SLC2A11) or (SLC2A4) or (SLC2A9) or (SLC2A12) or (SLC2A1) or (SLC2A6) or (SLC2A8) or (SLC2A2) or (SLC2A7) or (SLC2A9) or (SLC2A14) or (SLC2A3) or (SLC2A10). PMID 10421229, 10821868, 10860667, 10860996, 10970791, 11247674, 11583593, 11592815, 11780753, 11832379, 11882499, 12135767, 12483288, 12504846, 12750891, 12914765, 14739288, 15033637, 1701966, 2182619, 2656669, 3103217, 3170580, 3399500, 3839598, 7926364, 8504756, 9230074, 9770484.
- 2 H+ [extracellular space] + D-glucose [extracellular space] <-> 2 H+ [cytosol] + D-glucose [cytosol]. D-glucose transport in via proton symport, encoded by SLC5A1. PMID 11024018, 11034615, 12748858, 2490366, 8063771.
- Sodium [extracellular space] + D-glucose [extracellular space] <-> Sodium [cytosol] + D-glucose [cytosol]. glucose transport via sodium symport, encoded by SLC5A11 or SLC5A3 or SLC5A2 or SLC5A10 or SLC5A12 or SLC5A9. PMID 11133510, 12436245, 12748858, 1372904, 1415574, 15546855, 7537337, 7789985, 8282810.
- D-glucose [cytosol] -> D-glucose [extracellular space]. Transport of glucose into the portal blood, encoded by SLC2A2. PMID 17786952. GLUT-2 can also move to the apical surface and aid in glucose import into the cell under fully fed state (PMID: 17786952)
- H2O [cytosol] + ATP [cytosol] + 2 Sodium [extracellular space] + D-glucose [extracellular space] -> ADP [cytosol] + H+ [cytosol] + phosphate [cytosol] + 2 Sodium [cytosol] + D-glucose [cytosol]. transport of D-glucose from extracellular space to cytosol of mucosal cells in small intestine, encoded by SLC5A1. PMID 20522896, 14642859, 17468205, 7730974. SGLT-1 can also transport sugars coupled with H+ instead of Na+, under conditions of decreased extra-cellular ph. However, the affinity for glucose decreases with H+ coupled transport. (PMID: 17468205). The transport system is energized by Na/K ATPase activity (PMID: 7730974, Journal of animal science (2001) volume 79, (E suppl) E59:E72). Reversible transport for SGLT-1 has been suggested in a 6-state model in PMCID: PMC3000923.
- 2 Sodium [extracellular space] + glycine betaine [extracellular space] <-> 2 Sodium [cytosol] + glycine betaine [cytosol]. Betaine transport (sodium symport) (2:1), encoded by SLC6A12. PMID 12719981.
- (S)-Glycerate [cytosol] -> (S)-Glycerate [extracellular space]. L-glycerate export, no gene assigned. PMID 9604805.
- GP1c alpha [cytosol] <-> GP1c alpha [extracellular space]. gp1calpha hs transport, no gene assigned. PMID 8206147. unknown mechanism for transport - intracellular transport occurs, most details are unknown - see for example Varki glycobiology text or numerous reviews (PMID: 8206147) - extracellular transport is also made available since metabolites can get to outer plasma membrane NJ
- GP1c [cytosol] <-> GP1c [extracellular space]. gp1c hs transport, no gene assigned. PMID 8206147. unknown mechanism for transport - intracellular transport occurs, most details are unknown - see for example Varki glycobiology text or numerous reviews (PMID: 8206147) - extracellular transport is also made available since metabolites can get to outer plasma membrane NJ
- GQ1balpha [cytosol] <-> GQ1balpha [extracellular space]. gq1balpha hs transport, no gene assigned. PMID 8206147. unknown mechanism for transport - intracellular transport occurs, most details are unknown - see for example Varki glycobiology text or numerous reviews (PMID: 8206147) - extracellular transport is also made available since metabolites can get to outer plasma membrane NJ
- GQ1b [cytosol] <-> GQ1b [extracellular space]. gq1b hs transport, no gene assigned. PMID 8206147. unknown mechanism for transport - intracellular transport occurs, most details are unknown - see for example Varki glycobiology text or numerous reviews (PMID: 8206147) - extracellular transport is also made available since metabolites can get to outer plasma membrane NJ
- Guanosine [extracellular space] <-> Guanosine [cytosol]. guanosine facilated transport in cytosol, encoded by (SLC29A2) or (SLC29A1). PMID 10722669, 12838422.
- Sodium [extracellular space] + Guanosine [extracellular space] -> Sodium [cytosol] + Guanosine [cytosol]. guanosine transport in via sodium symport, encoded by (SLC28A2) or (SLC28A3). PMID 12856181.
- GT1a [cytosol] <-> GT1a [extracellular space]. gt1a hs transport, no gene assigned. PMID 8206147. unknown mechanism for transport - intracellular transport occurs, most details are unknown - see for example Varki glycobiology text or numerous reviews (PMID: 8206147) - extracellular transport is also made available since metabolites can get to outer plasma membrane NJ
- Guanine [extracellular space] <-> Guanine [cytosol]. Guanine transport, encoded by SLC29A2. PMID 12006583, 12838422.
- Hydrogen peroxide [extracellular space] <-> Hydrogen peroxide [cytosol]. hydrogen peroxide transport via diffusion, no gene assigned. PMID 2989289.
- H2O [extracellular space] <-> H2O [cytosol]. H2O transport via diffusion, encoded by AQP1 or AQP4 or MIP or AQP2 or AQP5 or AQP8. PMID 11024018, 11034615, 12748858, 2490366, 8063771. renamed from H20t5 to H2Ot NCD
- umbelliferone [extracellular space] <-> umbelliferone [cytosol]. xenobiotic transport, no gene assigned. unknown mechanism, related cyp P450 metabolism reactions NJ
- 4,17 dihydroxy estradiol [cytosol] <-> 4,17 dihydroxy estradiol [extracellular space]. hydroxylated estrogen derivative transport, no gene assigned. unknown mechanism, hydroxylated (inactivated) estrogen derivative needs to be exported NJ
- cerotate [extracellular space] <-> cerotate [cytosol]. fatty acid transport via diffusion, no gene assigned. PMID 11788354, 12864740.
- 4-hydroxyphenylacetate [cytosol] <-> 4-hydroxyphenylacetate [extracellular space]. hydroxyphenylacetate transport via diffusion, no gene assigned. PMID 3753983.
- margarate [extracellular space] <-> margarate [cytosol]. fatty acid transport via diffusion, no gene assigned.
- heparan sulfate proteoglycan [Golgi apparatus] -> heparan sulfate proteoglycan [extracellular space]. heparan sulfate transport, golgi to extracellular, no gene assigned.
- 6 alpha hydroxy taxol/ 6 alpha hydroxy paclitaxel [extracellular space] <-> 6 alpha hydroxy taxol/ 6 alpha hydroxy paclitaxel [cytosol]. xenobiotic transport, no gene assigned. unknown mechanism, related cyp P450 metabolism reactions NJ
- Hypoxanthine [extracellular space] <-> Hypoxanthine [cytosol]. Hypoxanthine transport, encoded by SLC29A2. PMID 12006583, 12838422.
- Inosine [extracellular space] <-> Inosine [cytosol]. Inosine transport (diffusion), encoded by (SLC29A2) or (SLC29A1). PMID 10722669, 12838422.
- Sodium [extracellular space] + Inosine [extracellular space] -> Sodium [cytosol] + Inosine [cytosol]. inosine transport in via sodium symport, encoded by (SLC28A2) or (SLC28A3). PMID 12856181.
- H+ [extracellular space] + myo-inositol [extracellular space] <-> H+ [cytosol] + myo-inositol [cytosol]. inositol transport in via proton symport, encoded by SLC2A13. PMID 11500374, 12750891.
- Sodium [extracellular space] + myo-inositol [extracellular space] <-> Sodium [cytosol] + myo-inositol [cytosol]. inositol transport via sodium symport, encoded by SLC5A3. PMID 12748858, 1372904, 15546855, 7537337, 7789985.
- 2 Sodium [extracellular space] + myo-inositol [extracellular space] <-> 2 Sodium [cytosol] + myo-inositol [cytosol]. inositol transport via sodium symport, encoded by SLC5A11. PMID 12039040, 12133831.
- keratan sulfate II (core 2-linked) [Golgi apparatus] -> keratan sulfate II (core 2-linked) [extracellular space]. keratan sulfate II (core2) transport, golgi to extracellular, no gene assigned.
- keratan sulfate II (core 4-linked) [Golgi apparatus] -> keratan sulfate II (core 4-linked) [extracellular space]. keratan sulfate II (core4) transport, golgi to extracellular, no gene assigned.